Amino acids and related molecules in an organism or community that the file does not name
Subsystem of SRR9275399.asm1 (Gibbons-Lab/2021_microbiome_course_data), a genome-scale metabolic model of an organism or community that the file does not name. It holds 17 reactions and 13 genes.
The model file names no subsystems; reactions are grouped by the subsystem or pathway that their identifiers have in BiGG, VMH, KEGG or MetaCyc, so a group may be only a fragment of its pathway.

- Acetyl-CoA + H2O + 2,3,4,5-Tetrahydrodipicolinate <-> N Acetyl L 2 amino 6 oxopimelate + CoA in the cytosol. Tetrahydrodipicolinate acetyltransferase (EC 2.3.1.-, 2.3.1.89), no gene assigned.
- N Acetyl L 2 amino 6 oxopimelate + L-Glutamate -> N6 Acetyl LL 2 6 diaminopimelate + 2-Oxoglutarate in the cytosol. Acetyl L L diaminopimelate aminotransferase, encoded by k79_271_12.
- N6 Acetyl LL 2 6 diaminopimelate + H2O <-> LL-2,6-Diaminoheptanedioate + Acetate in the cytosol. N6 acetyl LL 2 6 diaminoheptanedioate amidohydrolase, no gene assigned.
- L-Glutamate + 3-(Imidazol-4-yl)-2-oxopropyl phosphate <-> 2-Oxoglutarate + L-Histidinol phosphate in the cytosol. Histidinol phosphate transaminase (EC 2.6.1.9), encoded by k79_226_15.
- (R)-2,3-Dihydroxy-3-methylpentanoate -> R 2 Oxo 3 methylpentanoate + H2O in the cytosol. Dihydroxy acid dehydratase  2 3 dihydroxy 3 methylpentanoate, encoded by k79_91_195.
- H2O + L-Isoleucine + NAD+ <-> R 2 Oxo 3 methylpentanoate + H+ + NADH + Ammonium in the cytosol. Isoleucine dehydrogenase (EC 1.4.1.20, 1.4.1.9), no gene assigned.
- L-Glutamine + 5-[(5-phospho-1-deoxyribulos-1-ylamino)methylideneamino]-1-(5-phosphoribosyl)imidazole-4-carboxamide -> 5-Amino-1-(5-Phospho-D-ribosyl)imidazole-4-carboxamide + D-erythro-1-(Imidazol-4-yl)glycerol 3-phosphate + L-Glutamate + H+ in the cytosol. Imidazole glycerol 3 phosphate synthase (EC 2.4.2.-, 4.1.3.-), encoded by k79_108_26 or (k79_108_26 and k79_108_28).
- D-erythro-1-(Imidazol-4-yl)glycerol 3-phosphate -> H2O + 3-(Imidazol-4-yl)-2-oxopropyl phosphate in the cytosol. Imidazoleglycerol phosphate dehydratase (EC 4.2.1.19), encoded by k79_226_14.
- 4-Imidazolone-5-propanoate + H2O -> N-Formimidoyl-L-glutamate in the cytosol. Imidazolonepropionase (EC 3.5.2.7), encoded by k79_286_55.
- ATP + 2 Glycine -> ADP + Glycylglycine + H+ + Phosphate in the cytosol. L amino acid ligase  L glycine L glycine, encoded by k79_107_29.
- L methionine R oxide + Reduced thioredoxin -> H2O + L-Methionine + Oxidized thioredoxin in the cytosol. L methionine R oxide reductase  trdrd, no gene assigned.
- L Methionine S oxide + Reduced thioredoxin -> H2O + L-Methionine + Oxidized thioredoxin in the cytosol. L methionine S oxide reductase  trdrd (EC 1.8.4.13, 1.8.4.14), encoded by k79_46_17.
- H2O + 1-(5-Phosphoribosyl)-AMP -> 1-(5-Phosphoribosyl)-5-[(5-phosphoribosylamino)methylideneamino]imidazole-4-carboxamide in the cytosol. Phosphoribosyl AMP cyclohydrolase (EC 3.5.4.19), encoded by k79_108_25.
- L-Cysteate + H+ -> CO2 + Taurine in the cytosol. Sulfinoalanine decarboxylase (EC 4.1.1.15, 4.1.1.29), no gene assigned.
- Methanethiol + O-Succinyl-L-homoserine -> H+ + L-Methionine + Succinate in the cytosol. O succinylhomoserine lyase  methanethiol (EC 4.2.99.9), encoded by k79_91_103.
- L-Cysteine + H2O -> Hydrogen sulfide + Ammonium + Pyruvate in the cytosol. Tryptophanase  L cysteine (EC 4.4.1.1, 4.4.1.28, 4.4.1.8), encoded by k79_223_16.
- 2-keto-4-methylthiobutyrate + L-Aspartate -> L-Methionine + Oxaloacetate in the cytosol. 2 keto 4 methylthiobutyrate transamination, encoded by k79_57_19.

Genes: k79_271_12, k79_91_195, k79_226_15, k79_108_26, k79_108_28, k79_226_14, k79_286_55, k79_107_29, k79_46_17, k79_108_25, k79_91_103, k79_223_16, k79_57_19